SA300_a (abzuniga22/gem3): Reactions with no subsystem
Organism: an organism or community that the file does not name
51 reactions and 1 gene.

reaction | equation | compartment | EC | gene rule | PMID
BIOMASSUnmeasuredSOLUTES | 0.000223 10-Formyltetrahydrofolate + 2.5e-05 [2Fe-2S] iron-sulfur cluster + 0.000248 [4Fe-4S] iron-sulfur cluster + 0.000223 5-Methyltetrahydrofolate + 2e-06 Biotin + 0.004952 Calcium + 0.000223 chorismate + 0.004952 Chloride + 2.4e-05 Cobalt 2+ + 0.000674 Cu2+ + 0.006388 Fe2+ + 0.007428 Fe3+ + 70.0288 H2O + 0.000223 Heme O + 0.18569 potassium + 3e-06 Lipoate (protein bound) + 0.008253 magnesium + 0.000658 Mn2+ + 7e-06 Molybdate + 1.9895 Sodium + 0.012379 Ammonium + 0.000307 nickel + 0.000223 Protoheme + 0.03327 Putrescine + 0.000223 Riboflavin + 0.004126 Sulfate + 0.000223 Thiamin + 0.000223 Thiamine diphosphate + 0.000324 Zinc → 1gUnmeasuredSolutes + 75.3772 H+ + 75.3732 Phosphate | cytosol | - | - | -
BiomassCELLWALL | 0.00874624 Peptidoglycan bound wall teichoic acid [compartment w] + 0.0083138 Peptidoglycan bound wall teichoic acid (alanine charged) [compartment w] + 0.00762328 Peptidoglycan bound wall teichoic acid (N-acetyl-glucosamine charged) [compartment w] → 1gCELLWALL2 [cytosol] | several | - | - | -
BIOMASS_iYS_wild_type | 1gCELLWALL2 + 1gDNA2 + 1gLIPIDS2 + 1gMeasuredSolutes2 + 1gOtherSolutes2 + 1gPROTEIN2 + 1gRNA2 → | cytosol | - | - | -
BiomassDNA | 0.0321207 dATP + 0.0170583 dCTP + 0.0149639 dGTP + 0.0334616 dTTP → 1gDNA2 | cytosol | - | - | -
BIOMASS_iYS_reduced | 1gDNA2 + 1gPROTEIN2 + 1gRNA2 + 1gOtherSolutes_r + 1gLIPIDSr → | cytosol | - | - | - Closed in the default model.
BiomassLIPIDS_wild_type | 0.00262322 1,2-diacyl-3-O-(beta-D-glucopyranosyl-(1->6)-O-beta-D-glucopyranosyl)-sn-glycerol [cytosol] + 0.00114134 Lipoteichoic acid [compartment w] + 0.00286984 cardiolipin (MRSA); bisphosphatidylglycerol [cytosol] + 0.0109371 1,2-diacyl-sn-glycerol 3-phosphate (MRSA) [cytosol] + 0.00493631 Menaquinone 7 [cytosol] + 0.021209 L-1-phosphatidyl-sn-glycerol (MRSA) [cytosol] + 0.00236326 2-O-D-alanyl-1-O-phosphatidylglycerolysine [cytosol] → 1gLIPIDS2 [cytosol] | several | - | - | -
BiomassMeasuredSOLUTES_CDMG | 1.22133e-06 (S)-2-[5-Amino-1-(5-phospho-D-ribosyl)imidazole-4-carboxamido]succinate + 0.000251158 Acetyl-CoA + 0.00326734 ADP + 0.000118895 ADPribose + 4.07473e-05 5-Amino-1-(5-Phospho-D-ribosyl)imidazole-4-carboxamide + 4.28647e-05 5-amino-1-(5-phospho-D-ribosyl)imidazole + 0.000911653 AMP + 0.0173724 ATP + 0.000832022 CDP + 0.000440384 CDPglycerol + 0.000600865 CMP + 0.00022161 CoA + 0.00228904 CTP + 1.20343e-05 dADP + 4.61533e-06 dAMP + 9.5015e-05 dATP + 1.35283e-05 dCDP + 1.673e-06 dCMP + 0.00021381 dCTP + 0.000109048 dGDP + 1e-06 dGMP + 1.16033e-06 dGTP + 4.23667e-06 DIDP + 7.46e-07 dIMP + 8.7751e-05 dTDP + 0.000829147 dTTP + 1.9085e-05 D-Erythrose 4-phosphate + 0.0107579 D-Fructose 6-phosphate + 4.36053e-05 FAD + 0.00302504 D-Fructose 1,6-bisphosphate + 1.53733e-05 FMN + 0.00656511 D-Glucose 6-phosphate + 1.01913e-05 N1-(5-Phospho-D-ribosyl)glycinamide + 0.000140997 GDP + 1e-06 GMP + 0.000852644 GTP + 0.000827139 IMP + 0.000143479 Malonyl-CoA + 1.09973e-05 NAD+ + 1.83333e-07 NADH + 3.29583e-05 NADP+ + 4.0375e-05 NADPH + 2.39667e-07 5-Phospho-beta-D-ribosylamine + 0.000192739 5-Phospho-alpha-D-ribose 1-diphosphate + 1.6527e-05 Reduced riboflavin + 0.000204374 Sedoheptulose 1,7-bisphosphate + 4.1923e-05 Sedoheptulose 7-phosphate + 5.23233e-06 Succinyl-CoA + 0.000386461 UDP-N-acetyl-D-glucosamine + 1.23583e-05 UDP-N-acetyl-D-mannosamine + 1.07153e-05 UDP-N-acetylmuramoyl-L-alanine + 6.32867e-06 UDP-N-acetylmuramoyl-L-alanyl-D-glutamate + 7.73333e-08 UDP-N-acetyl-alpha-D-muramoyl-L-alanyl-gamma-D-glutamyl-L-lysine + 1.3655e-05 UDP-N-acetyl-alpha-D-muramoyl-L-alanyl-gamma-D-glutamyl-L-lysyl-D-alanyl-D-alanine + 0.000181107 UDP-N-acetylmuramate + 0.00023124 Undecaprenyl phosphate + 0.000930858 UDP + 0.000177274 UDPglucose + 0.0024941 UMP + 0.00738152 UTP → 1gMeasuredSolutes2 | cytosol | - | - | -
BiomassOtherSOLUTES_wild_type | 0.000223 10-Formyltetrahydrofolate + 2.5e-05 [2Fe-2S] iron-sulfur cluster + 0.000248 [4Fe-4S] iron-sulfur cluster + 0.000223 5-Methyltetrahydrofolate + 2e-06 Biotin + 0.000223 chorismate + 0.004952 Chloride + 0.006388 Fe2+ + 0.007428 Fe3+ + 0.000223 Heme O + 0.18569 potassium + 3e-06 Lipoate (protein bound) + 0.008253 magnesium + 0.000658 Mn2+ + 7e-06 Molybdate + 1.9895 Sodium + 0.012379 Ammonium + 0.000223 Protoheme + 0.03327 Putrescine + 0.000223 Riboflavin + 0.004126 Sulfate + 0.000223 Thiamin + 0.000223 Thiamine diphosphate + 0.000324 Zinc → 1gOtherSolutes2 | cytosol | - | - | -
BiomassPROTEIN | 0.423632 L-Alanyl-tRNA(Ala) + 0.0918089 L-Arginyl-tRNA(Arg) + 0.197582 L-Asparaginyl-tRNA(Asn) + 0.218521 L-Aspartyl-tRNA(Asp) + 0.0209808 L-Cysteinyl-tRNA(Cys) + 0.12695 L-Glutaminyl-tRNA(Gln) + 0.236004 L-Glutamyl-tRNA(Glu) + 0.489884 Glycyl-tRNA(Gly) + 0.0602471 L-Histidyl-tRNA(His) + 0.265789 L-Isoleucyl-tRNA(Ile) + 0.296138 L-Leucyl-tRNA(Leu) + 0.233693 L-Lysine-tRNA (Lys) + 0.0760398 L-Methionyl-tRNA (Met) + 0.11429 L-Phenylalanyl-tRNA(Phe) + 0.149975 L-Prolyl-tRNA(Pro) + 0.255602 L-Seryl-tRNA(Ser) + 0.217279 L-Threonyl-tRNA(Thr) + 0.0153399 L-Tryptophanyl-tRNA(Trp) + 0.0762944 L-Tyrosyl-tRNA(Tyr) + 0.286922 L-Valyl-tRNA(Val) → 1gPROTEIN2 + 0.423632 tRNA(Ala) + 0.0918089 tRNA(Arg) + 0.197582 tRNA(Asn) + 0.218521 tRNA(Asp) + 0.0209808 tRNA(Cys) + 0.362954 tRNA (Glu) + 0.489884 tRNA(Gly) + 0.0602471 TRNA(His) + 0.265789 tRNA(Ile) + 0.296138 TRNA(Leu) + 0.233693 TRNA(Lys) + 0.0760398 tRNA(Met) + 0.11429 TRNA(Phe) + 0.149975 TRNA(Pro) + 0.255602 tRNA(Ser) + 0.217279 tRNA(Thr) + 0.0153399 TRNA(Trp) + 0.0762944 TRNA(Tyr) + 0.286922 TRNA(Val) | cytosol | - | - | -
BiomassRNA | 0.128419 ATP + 0.0644673 CTP + 0.0708887 GTP + 0.110908 UTP → 1gRNA2 | cytosol | - | - | -
metb1 (rev) | O-Acetyl-L-homoserine + L-Cysteine ⇌ Acetate + L-Cystathionine | cytosol | - | USA300HOU_RS01905 | -
2-Oxobutanoate transport (transport mechanism unknown - evidence from biolog data) | 2-Oxobutanoate [extracellular space] ⇌ 2-Oxobutanoate [cytosol] | several | - | - | -
(R)-Acetoin transport (transport mechanism unknown - evidence from biolog data) | (R)-Acetoin [extracellular space] ⇌ (R)-Acetoin [cytosol] | several | - | - | -
R R  2 3 Butanediol C4H10O2 transport (transport mechanism unknown - evidence from biolog data) | R R 2 3 Butanediol [extracellular space] ⇌ R R 2 3 Butanediol [cytosol] | several | - | - | -
L-Arabinitol transport (transport mechanism unknown - evidence from biolog data) | L-Arabinitol [extracellular space] ⇌ L-Arabinitol [cytosol] | several | - | - | -
Xylitol transport (transport mechanism unknown - evidence from biolog data) | Xylitol [extracellular space] ⇌ Xylitol [cytosol] | several | - | - | -
cellobiose transport (transport mechanism unknown - evidence from biolog data) | cellobiose [extracellular space] ⇌ cellobiose [cytosol] | several | - | - | -
alpha,alpha'-Trehalose 6-phosphate transport (transport mechanism unknown - evidence from biolog data) | alpha,alpha'-Trehalose 6-phosphate [extracellular space] ⇌ alpha,alpha'-Trehalose 6-phosphate [cytosol] | several | - | - | -
D-Mannitol 1-phosphate transport (transport mechanism unknown - evidence from biolog data) | D-Mannitol 1-phosphate [extracellular space] ⇌ D-Mannitol 1-phosphate [cytosol] | several | - | - | -
Butyryl-ACP (n-C4:0ACP) transport (transport mechanism unknown - evidence from biolog data) | Butyryl-ACP (n-C4:0ACP) [extracellular space] ⇌ Butyryl-ACP (n-C4:0ACP) [cytosol] | several | - | - | -
acetamide transport (transport mechanism unknown - evidence from biolog data) | acetamide [extracellular space] ⇌ acetamide [cytosol] | several | - | - | -
Dihydroxyacetone phosphate transport (transport mechanism unknown - evidence from biolog data) | Dihydroxyacetone phosphate [extracellular space] ⇌ Dihydroxyacetone phosphate [cytosol] | several | - | - | -
L-Citrulline transport (transport mechanism unknown - evidence from biolog data) | L-Citrulline [extracellular space] ⇌ L-Citrulline [cytosol] | several | - | - | -
N-Acetyl-D-glucosamine 1-phosphate transport (transport mechanism unknown - evidence from biolog data) | N-Acetyl-D-glucosamine 1-phosphate [extracellular space] ⇌ N-Acetyl-D-glucosamine 1-phosphate [cytosol] | several | - | - | -
trans-4-Hydroxy-L-proline transport (transport mechanism unknown - evidence from biolog data) | trans-4-Hydroxy-L-proline [extracellular space] ⇌ trans-4-Hydroxy-L-proline [cytosol] | several | - | - | -
Propanoyl phosphate transport (transport mechanism unknown - evidence from biolog data) | Propanoyl phosphate [extracellular space] ⇌ Propanoyl phosphate [cytosol] | several | - | - | -
D-ribose transport (transport mechanism unknown - evidence from biolog data) | D-Ribose [extracellular space] → D-Ribose [cytosol] | several | 3.6.3.17 | - | -
D-Glucosamine 6-phosphate transport (transport mechanism unknown - evidence from biolog data) | D-Glucosamine 6-phosphate [extracellular space] ⇌ D-Glucosamine 6-phosphate [cytosol] | several | - | - | -
Hypoxanthine transport (transport mechanism unknown - evidence from biolog data) | Hypoxanthine [extracellular space] ⇌ Hypoxanthine [cytosol] | several | - | - | -
5-Dehydro-D-gluconate transport (transport mechanism unknown - evidence from biolog data) | 5-Dehydro-D-gluconate [extracellular space] ⇌ 5-Dehydro-D-gluconate [cytosol] | several | - | - | -
D-Galacturonate transport (transport mechanism unknown - evidence from biolog data) | D-Galacturonate [extracellular space] ⇌ D-Galacturonate [cytosol] | several | - | - | -
L-Lyxose transport (transport mechanism unknown - evidence from biolog data) | L-Lyxose [extracellular space] ⇌ L-Lyxose [cytosol] | several | - | - | -
Glycolate transport (transport mechanism unknown - evidence from biolog data) | Glycolate [extracellular space] ⇌ Glycolate [cytosol] | several | - | - | -
L-Rhamnose transport (transport mechanism unknown - evidence from biolog data) | L-Rhamnose [extracellular space] ⇌ L-Rhamnose [cytosol] | several | - | - | -
N-Acetyl-D-galactosamine transport (transport mechanism unknown - evidence from biolog data) | N-Acetyl-D-galactosamine [extracellular space] ⇌ N-Acetyl-D-galactosamine [cytosol] | several | - | - | -
L-tartrate transport (transport mechanism unknown - evidence from biolog data) | L-tartrate [extracellular space] ⇌ L-tartrate [cytosol] | several | - | - | -
L-Arabinose transport (transport mechanism unknown - evidence from biolog data) | L-Arabinose [extracellular space] ⇌ L-Arabinose [cytosol] | several | - | - | -
D-Galactarate transport (transport mechanism unknown - evidence from biolog data) | D-Galactarate [extracellular space] ⇌ D-Galactarate [cytosol] | several | - | - | -
D-tartrate transport (transport mechanism unknown - evidence from biolog data) | D-tartrate [extracellular space] ⇌ D-tartrate [cytosol] | several | - | - | -
D-Xylose transport (transport mechanism unknown - evidence from biolog data) | D-Xylose [extracellular space] ⇌ D-Xylose [cytosol] | several | - | - | -
L-Fucose transport (transport mechanism unknown - evidence from biolog data) | L-Fucose [extracellular space] ⇌ L-Fucose [cytosol] | several | - | - | -
D-Malate transport (transport mechanism unknown - evidence from biolog data) | D-Malate [extracellular space] ⇌ D-Malate [cytosol] | several | - | - | -
(R)-Propane-1,2-diol transport (transport mechanism unknown - evidence from biolog data) | (R)-Propane-1,2-diol [extracellular space] ⇌ (R)-Propane-1,2-diol [cytosol] | several | - | - | -
Melibiose transport (transport mechanism unknown - evidence from biolog data) | Melibiose [extracellular space] ⇌ Melibiose [cytosol] | several | - | - | -
BiomassOtherSOLUTES_reduced | 0.000223 10-Formyltetrahydrofolate + 2.5e-05 [2Fe-2S] iron-sulfur cluster + 0.000248 [4Fe-4S] iron-sulfur cluster + 0.000223 5-Methyltetrahydrofolate + 2e-06 Biotin + 0.000223 chorismate + 0.004952 Chloride + 0.006388 Fe2+ + 0.007428 Fe3+ + 0.18569 potassium + 3e-06 Lipoate (protein bound) + 0.008253 magnesium + 0.000658 Mn2+ + 1.9895 Sodium + 0.012379 Ammonium + 0.000223 Protoheme + 0.03327 Putrescine + 0.000223 Riboflavin + 0.004126 Sulfate + 0.000223 Thiamin + 0.000223 Thiamine diphosphate + 0.000324 Zinc → 1gOtherSolutes_r | cytosol | - | - | -
BiomassLIPIDS_reduced | 0.00262322 1,2-diacyl-3-O-(beta-D-glucopyranosyl-(1->6)-O-beta-D-glucopyranosyl)-sn-glycerol + 0.0109371 1,2-diacyl-sn-glycerol 3-phosphate (MRSA) + 0.021209 L-1-phosphatidyl-sn-glycerol (MRSA) + 0.00236326 2-O-D-alanyl-1-O-phosphatidylglycerolysine → 1gLIPIDSr | cytosol | - | - | -
L-glutamatetransport via diffusion | L-Glutamate [cytosol] → L-Glutamate [extracellular space] | several | - | - | -
ASPt3 | L-Aspartate [cytosol] → L-Aspartate [extracellular space] | several | - | - | -
Transport of N-Formimidoyl-L-Glutamate | N-Formimidoyl-L-glutamate [extracellular space] ⇌ N-Formimidoyl-L-glutamate [cytosol] | several | - | - | -
MNXR68734 | 4-Hydroxy-benzyl alcohol [extracellular space] ⇌ 4-Hydroxy-benzyl alcohol [cytosol] | several | - | - | -
G6P__Bt | beta-D-glucose 6-phosphate [extracellular space] ⇌ beta-D-glucose 6-phosphate [cytosol] | several | - | - | -